Citrate cycle (TCA cycle) in Shewanella baltica (strain OS678)
Subsystem of Path2Models BMID000000142029, a genome-scale metabolic model of Shewanella baltica (strain OS678). It holds 26 reactions and 46 genes.
The model assigns no subsystems; reactions are grouped by the KEGG pathway of their KEGG reaction, so a group may be only a fragment of its pathway. Arrows are two-way because the pipeline did not curate directions.

reaction | equation | compartment | EC | gene rule | PMID
MNXR5404_i: oxalosuccinate carboxy-lyase (2-oxoglutarate-forming) | H(+) + oxalatosuccinate(3-) <=> CO(2) + 2-oxoglutarate | intracellular | 1.1.1.41, 1.1.1.42, 4.1.1.- | SBAL678_RS36305 [Sbal678_2591] or SBAL678_RS30460 [Sbal678_1427] or MetaCyc_GJDB_2652_MONOMER | -
MNXR59171_i: R00621 | 2 H(+) + 2-oxoglutarate + Thiamine diphosphate <=> CO(2) + 3-Carboxy-1-hydroxypropyl-ThPP | intracellular | 1.2.4.2 | SBAL678_RS36505 [Sbal678_2631] or odhB [Sbal678_2630] or lpdA [Sbal678_4085] | -
MNXR59473_i: R03316 | [Dihydrolipoyllysine-residue succinyltransferase] S-succinyldihydrolipoyllysine + Thiamine diphosphate <=> 3-Carboxy-1-hydroxypropyl-ThPP + Enzyme N6-(lipoyl)lysine | intracellular | 1.2.4.2 | SBAL678_RS36505 [Sbal678_2631] or odhB [Sbal678_2630] or lpdA [Sbal678_4085] | -
MNXR59470_i: R03270 | H(+) + [Dihydrolipoyllysine-residue acetyltransferase] S-acetyldihydrolipoyllysine + Thiamine diphosphate <=> 2-Hydroxyethyl-ThPP + Enzyme N6-(lipoyl)lysine | intracellular | 1.2.4.1 | aceE [Sbal678_4087] or lpdA [Sbal678_4085] or aceF [Sbal678_4086] | -
MNXR59103_i: pyruvate:thiamin diphosphate acetaldehydetransferase (decarboxylating) | H(+) + H(+) + pyruvate + Thiamine diphosphate <=> CO(2) + 2-Hydroxyethyl-ThPP | intracellular | 1.2.4.1, 2.2.1.6, 4.1.1.1 | aceE [Sbal678_4087] or SBAL678_RS35830 [Sbal678_2491] or ilvN [Sbal678_2492] or ilvM [Sbal678_4160] or ilvG [Sbal678_4161] or lpdA [Sbal678_4085] or aceF [Sbal678_4086] | -
MNXR4383_i: ATP:oxaloacetate carboxy-lyase (transphosphorylating;phosphoenolpyruvate-forming) | CO(2) + ADP + phosphoenolpyruvate <=> ATP + oxaloacetate | intracellular | 4.1.1.49 | SBAL678_RS24090 [Sbal678_0154] or ppc [Sbal678_4247] or MetaCyc_GJDB_158_MONOMER | -
MNXR1298_i: acetyl-CoA:oxaloacetate C-acetyltransferase (thioester-hydrolysing) | H2O + acetyl-CoA(4-) + oxaloacetate <=> H(+) + CoA + citrate | intracellular | 2.3.3.1, 2.3.3.3, 4.1.3.7 | SBAL678_RS36530 [Sbal678_2636] or MetaCyc_GJDB_2697_MONOMER | -
MNXR443_i: citrate hydro-lyase (cis-aconitate-forming) | H2O + cis-aconitate(3-) <=> citrate | intracellular | 4.2.1.3, 4.2.1.4 | acnB [Sbal678_4079] or acnD [Sbal678_4176] or MetaCyc_GJDB_4204_MONOMER | -
MNXR389_i: acetyl-CoA:oxaloacetate C-acetyltransferase [(pro-S)-carboxymethyl-forming, ADP-phosphorylating] | CoA + citrate + ATP <=> acetyl-CoA(4-) + oxaloacetate + ADP + phosphate | intracellular | 2.3.3.8, 4.1.3.6 | SBAL678_RS36530 [Sbal678_2636] | -
MNXR15075_i: acetyl-CoA:enzyme N6-(dihydrolipoyl)lysine S-acetyltransferase | dihydrolipoylprotein + acetyl-CoA(4-) <=> CoA + [Dihydrolipoyllysine-residue acetyltransferase] S-acetyldihydrolipoyllysine | intracellular | 2.3.1.12 | aceF [Sbal678_4086] or lpdA [Sbal678_4085] or aceE [Sbal678_4087] | -
MNXR56605_i: pyruvate:ferredoxin 2-oxidoreductase (CoA-acetylating) | H(+) + CO(2) + reduced ferredoxin + acetyl-CoA(4-) <=> CoA + oxidized ferredoxin + pyruvate | intracellular | 1.2.7.-, 1.2.7.1 | pflB [Sbal678_2774] or lpdA [Sbal678_4085] or aceF [Sbal678_4086] or aceE [Sbal678_4087] | -
MNXR3972_i: 2-oxoglutarate:ferredoxin oxidoreductase (decarboxylating) | 2 H(+) + CO(2) + 2 reduced ferredoxin + succinyl-CoA(5-) <=> CoA + 2 oxidized ferredoxin + 2-oxoglutarate | intracellular | 1.2.7.3 | odhB [Sbal678_2630] or SBAL678_RS36505 [Sbal678_2631] or lpdA [Sbal678_4085] | -
MNXR31728_i: Isocitrate:NAD+ oxidoreductase (decarboxylating) | NAD(+) + isocitrate(3-) <=> NADH(2-) + CO(2) + 2-oxoglutarate | intracellular | 1.1.1.286, 1.1.1.41 | SBAL678_RS30460 [Sbal678_1427] or SBAL678_RS36305 [Sbal678_2591] | -
MNXR55831_i: GTP:oxaloacetate carboxy-lyase (adding GTP;phosphoenolpyruvate-forming) | H(+) + oxaloacetate + GTP <=> CO(2) + GDP(2-) + phosphoenolpyruvate | intracellular | 4.1.1.32 | SBAL678_RS24090 [Sbal678_0154] or ppc [Sbal678_4247] | -
MNXR57656_i: ITP:oxaloacetate carboxy-lyase (adding ITP; phosphoenolpyruvate-forming) | H(+) + CO(2) + phosphoenolpyruvate + IDP <=> ITP(3-) + oxaloacetate | intracellular | 4.1.1.32, 4.1.1.49 | SBAL678_RS24090 [Sbal678_0154] or ppc [Sbal678_4247] | -
MNXR59181_i: Succinate:CoA ligase (IDP-forming) | H(+) + phosphate + IDP + succinyl-CoA(5-) <=> CoA + succinate(2-) + ITP(3-) | intracellular | 6.2.1.4 | sucD [Sbal678_2628] or sucC [Sbal678_2629] | -
MNXR4958_i: Succinate:CoA ligase (ADP-forming) | ADP + phosphate + succinyl-CoA(5-) <=> CoA + succinate(2-) + ATP | intracellular | 6.2.1.4, 6.2.1.5 | sucD [Sbal678_2628] or sucC [Sbal678_2629] | -
MNXR55927_i: Succinate:CoA ligase (GDP-forming) | H(+) + CoA + succinate(2-) + GTP <=> GDP(2-) + phosphate + succinyl-CoA(5-) | intracellular | 6.2.1.4 | sucD [Sbal678_2628] or sucC [Sbal678_2629] | -
MNXR15076_i: succinyl-CoA:enzyme N6-(dihydrolipoyl)lysine S-succinyltransferase | dihydrolipoylprotein + succinyl-CoA(5-) <=> CoA + [Dihydrolipoyllysine-residue succinyltransferase] S-succinyldihydrolipoyllysine | intracellular | 2.3.1.61 | odhB [Sbal678_2630] or SBAL678_RS36505 [Sbal678_2631] or lpdA [Sbal678_4085] | -
MNXR35686_i: Succinate:ubiquinone oxidoreductase | succinate(2-) + Ubiquinone <=> Ubiquinol + fumarate(2-) | intracellular | 1.3.5.1 | SBAL678_RS26650 [Sbal678_0657] or SBAL678_RS26655 [Sbal678_0658] or SBAL678_RS26660 [Sbal678_0659] or SBAL678_RS36510 [Sbal678_2632] or sdhA [Sbal678_2633] or sdhD [Sbal678_2634] or sdhC [Sbal678_2635] or fccA [Sbal678_3651] or SBAL678_RS44030 [Sbal678_4108] or SBAL678_RS44035 [Sbal678_4109] or SBAL678_RS44040 [Sbal678_4110] or SBAL678_RS44045 [Sbal678_4111] or urdA [Sbal678_4357] | -
MNXR2338_i: (S)-malate hydro-lyase (fumarate-forming) | H2O + fumarate(2-) <=> (S)-malate | intracellular | 4.2.1.2 | fumC [Sbal678_0545] or SBAL678_RS33310 [Sbal678_1990] or MetaCyc_GJDB_569_MONOMER | -
MNXR3464_i: (S)-malate:NAD+ oxidoreductase | H(+) + NADH(2-) + oxaloacetate <=> NAD(+) + (S)-malate | intracellular | 1.1.1.299, 1.1.1.37, 1.1.1.38 | mdh [Sbal678_3839] | -
MNXR60456_i: enzyme N6-(dihydrolipoyl)lysine:NAD+ oxidoreductase | H(+) + NADH(2-) + Enzyme N6-(lipoyl)lysine <=> dihydrolipoylprotein + NAD(+) | intracellular | 1.8.1.4 | lpdA [Sbal678_4085] or odhB [Sbal678_2630] or SBAL678_RS36505 [Sbal678_2631] or SBAL678_RS34380 [Sbal678_2203] or SBAL678_RS34385 [Sbal678_2204] or SBAL678_RS34390 [Sbal678_2205] or aceF [Sbal678_4086] or aceE [Sbal678_4087] | -
MNXR4112_i: Pyruvate:carbon-dioxide ligase (ADP-forming) | pyruvate + ATP + bicarbonate <=> H(+) + oxaloacetate + ADP + phosphate | intracellular | 6.4.1.1 | SBAL678_RS29120 [Sbal678_1154] or oadA [Sbal678_1155] or SBAL678_RS29130 [Sbal678_1156] | -
MNXR35657_i: Isocitrate:NADP+ oxidoreductase | H(+) + oxalatosuccinate(3-) + NADPH <=> NADP(+) + isocitrate(3-) | intracellular | 1.1.1.42 | SBAL678_RS36305 [Sbal678_2591] or SBAL678_RS30460 [Sbal678_1427] | -
MNXR30609_i: isocitrate hydro-lyase (cis-aconitate-forming) | H2O + cis-aconitate(3-) <=> isocitrate(3-) | intracellular | 4.2.1.3 | acnB [Sbal678_4079] or acnD [Sbal678_4176] | -